Folate biosynthesis in an organism or community that the file does not name
Subsystem of minNW_allOutput (diCenzo-GC/Tn-Core), a genome-scale metabolic model of an organism or community that the file does not name. It holds 12 reactions and 10 genes.
The model file names no subsystems; reactions are grouped by the subsystem or pathway that their identifiers have in BiGG, VMH, KEGG or MetaCyc, so a group may be only a fragment of its pathway.

reaction | equation | compartment | EC | gene rule | PMID
GTP 7,8-8,9-dihydrolase | H2O + GTP => Formamidopyrimidine nucleoside triphosphate | cytosol | 3.5.4.16 | smc01005 | -
Formamidopyrimidine nucleoside triphosphate 7,8-8,9-dihydrolase | H2O + Formamidopyrimidine nucleoside triphosphate <=> H+ + 2,5-Diaminopyrimidine nucleoside triphosphate + Formate | cytosol | 3.5.4.16 | smc01005 | -
GTP 7,8-8,9-dihydrolase | 2,5-Diaminopyrimidine nucleoside triphosphate <=> 2,5-Diamino-6-(5'-triphosphoryl-3',4'-trihydroxy-2'-oxopentyl)- amino-4-oxopyrimidine | cytosol | 3.5.4.16 | smc01005 | -
2-Amino-4-hydroxy-6-(erythro-1,2,3-trihydroxypropyl) | 2,5-Diamino-6-(5'-triphosphoryl-3',4'-trihydroxy-2'-oxopentyl)- amino-4-oxopyrimidine => H2O + 7,8-Dihydroneopterin 3'-triphosphate | cytosol | 3.5.4.16 | smc01005 | -
2-Amino-4-hydroxy-6-(erythro-1,2,3-trihydroxypropyl) | 3 H2O + 7,8-Dihydroneopterin 3'-triphosphate => 3 H+ + 3 Phosphate + Dihydroneopterin | cytosol | 3.1.3.1 | smc01907 or smc03108 | -
2-Amino-4-hydroxy-6-(D-erythro-1,2,3-trihydroxypropyl)-7,8- | Dihydroneopterin <=> 6-hydroxymethyl dihydropterin + Glycolaldehyde | cytosol | 4.1.2.25 | smc00463 | -
2-Amino-4-hydroxy-6-hydroxymethyl-7,8-dihydropteridine:4- | ABEE + 6-hydroxymethyl dihydropterin <=> H2O + Dihydropteroate | cytosol | 2.5.1.15 | smc00462 | -
7,8-dihydropteroate:L-glutamate ligase (ADP-forming) | ATP + L-Glutamate + Dihydropteroate => H+ + ADP + Phosphate + Dihydrofolate | cytosol | 6.3.2.12, 6.3.2.17 | smc02763 and smc02763 | -
ATP:2-amino-4-hydroxy-6-hydroxymethyl-7,8-dihydropteridine | ATP + 6-hydroxymethyl dihydropterin <=> AMP + 2-Amino-4-hydroxy-6-hydroxymethyl-7-8-dihydropteridinediphosphate | cytosol | 2.7.6.3 | smc00465 | -
2-Amino-4-hydroxy-6-hydroxymethyl-7,8-dihydropteridine- | ABEE + 2-Amino-4-hydroxy-6-hydroxymethyl-7-8-dihydropteridinediphosphate => PPi + Dihydropteroate | cytosol | 2.5.1.15 | smc00462 | -
chorismate:L-glutamine aminotransferase | L-Glutamine + Chorismate <=> L-Glutamate + ADC | cytosol | 2.6.1.85 | smc04013 or smc02725 or smc02725 | -
4-amino-4-deoxychorismate pyruvate-lyase | ADC => H+ + Pyruvate + ABEE | cytosol | 4.1.3.38 | smc04014 | -